A KEGG organism pathway
Organism: Clostridium acetobutylicum ATCC 824 (Prokaryotes > Bacteria > Clostridia > Clostridium)
Derived from the reference map by orthology, which does not show that the pathway is active here.

Reactions:
- Acetyl-CoA => Acetoacetyl-CoA. 2 Acetyl-CoA <=> CoA + Acetoacetyl-CoA (R00238, EC 2.3.1.9). Catalysed by acetyl-CoA C-acetyltransferase: CA_C2873, thil (CA_P0078).
- 2-Phosphoglycolate => Glycolate. 2-Phosphoglycolate + H2O <=> Glycolate + Orthophosphate (R01334, EC 3.1.3.18). Catalysed by phosphoglycolate phosphatase: CA_C0418, CA_C2496.
- Glycine => L-Serine. 5,10-Methylenetetrahydrofolate + Glycine + H2O <=> Tetrahydrofolate + L-Serine (R00945, EC 2.1.2.1). Catalysed by glycine hydroxymethyltransferase: glyA (CA_C2264).
- Hydroxypyruvate => D-Glycerate. D-Glycerate + NAD+ <=> Hydroxypyruvate + NADH + H+ (R01388, EC 1.1.1.29). Catalysed by glycerate dehydrogenase: CA_C2945.
- Glycolate <=> Glyoxylate. Glycolate + NAD+ <=> Glyoxylate + NADH + H+ (R00717, EC 1.1.1.29). Catalysed by glycerate dehydrogenase: CA_C2945.
- L-Glutamate => L-Glutamine. ATP + L-Glutamate + Ammonia <=> ADP + Orthophosphate + L-Glutamine (R00253, EC 6.3.1.2). Catalysed by glutamine synthetase: glnA (CA_C2658).
- D-Glycerate => 2-Phospho-D-glycerate. D-Glycerate + ATP <=> 2-Phospho-D-glycerate + ADP (R08572, EC 2.7.1.165). Catalysed by glycerate 2-kinase: CA_C2834.
- 4-Hydroxy-2-oxoglutarate <=> Pyruvate + Glyoxylate (R00470, EC 4.1.3.42). Catalysed by 2-dehydro-3-deoxyphosphogluconate aldolase / (4S)-4-hydroxy-2-oxoglutarate aldolase: kdgA (CA_C0394), kdgA (CA_C2973).

Compounds on the reference map, across all species:
Oxygen; CO2; Ammonia; Pyruvate; Acetyl-CoA; L-Glutamate; 2-Oxoglutarate; Hydrogen peroxide; Acetate; Oxaloacetate; Glycine; Succinate; Glyoxylate; L-Aspartate; Formate; L-Glutamine; L-Serine; Succinyl-CoA; Propanoyl-CoA; Glycerone phosphate; Butanoyl-CoA; (S)-Malate; Citrate; Glycolate; Hydroxypyruvate; 3-Phospho-D-glycerate; Oxalate; D-Glycerate; Glycolaldehyde; Isocitrate; Oxalyl-CoA; Acetoacetyl-CoA; cis-Aconitate; meso-Tartaric acid; 2-Phospho-D-glycerate; (S)-Methylmalonyl-CoA; Formyl-CoA; Crotonoyl-CoA; Pentanoyl-CoA; (R,R)-Tartaric acid; Dihydroxyfumarate; 2-Phosphoglycolate; 4-Hydroxy-2-oxoglutarate; 2-Hydroxy-3-oxopropanoate; D-Ribulose 1,5-bisphosphate; (R)-Methylmalonyl-CoA; Ethylene glycol; Mesaconate; 3-Ethylmalate; 3-Oxalomalate; 3-Propylmalate; Formyl phosphate; 2-Hydroxy-3-oxoadipate; 2-Hydroxy-3-oxosuccinate; trans-2,3-Epoxysuccinate; (R)-3-Hydroxybutanoyl-CoA; L-threo-3-Methylaspartate; L-Malyl-CoA; Iminoaspartate; L-erythro-3-Methylmalyl-CoA; 2-Methylfumaryl-CoA; N-Formylderivatives; (2S)-Ethylmalonyl-CoA; (2S)-Methylsuccinyl-CoA; D-erythro-3-Hydroxyaspartate; (2R)-Ethylmalonyl-CoA; D-Ribulose 1-phosphate

The pathway described above: Glyoxylate and dicarboxylate metabolism - Clostridium acetobutylicum ATCC 824
KEGG pathway cac00630
Class: Metabolism > Carbohydrate metabolism

Related pathways:
- Glycolysis / Gluconeogenesis; Citrate cycle (TCA cycle); Pentose phosphate pathway; Fatty acid degradation; Purine metabolism; Alanine, aspartate and glutamate metabolism; Glycine, serine and threonine metabolism; Cysteine and methionine metabolism; Pyruvate metabolism; Carbon fixation by Calvin cycle; Vitamin B6 metabolism; Nitrogen metabolism
